Path2Models BMID000000141516: C5-Branched dibasic acid metabolism
Organism: Kocuria rhizophila (strain ATCC 9341 / DSM 348 / NBRC 103217 / DC2201)
5 reactions and 15 genes.
The model assigns no subsystems; reactions are grouped by the KEGG pathway of their KEGG reaction, so a group may be only a fragment of its pathway. Arrows are two-way because the pipeline did not curate directions.

1. R03898, EC 4.2.1.35
   H2O + citraconate(2-) <=> D-erythro-3-methylmalate(2-)  (intracellular)
   Genes: KRH_10320 or KRH_10330

2. (2R,3S)-3-methylmalate:NAD+ oxidoreductase, EC 1.1.1.85, 1.1.1.n5
   NADH(2-) + CO(2) + 2-oxobutanoate <=> D-erythro-3-methylmalate(2-) + NAD(+)  (intracellular)
   Genes: KRH_10250

3. (R)-2-Methylmalate hydro-lyase, EC 4.2.1.35
   H2O + citraconate(2-) <=> D-citramalate(2-)  (intracellular)
   Genes: KRH_10320 or KRH_10330

4. pyruvate:pyruvate acetaldehydetransferase (decarboxylating), EC 2.2.1.6, 4.1.3.18
   H(+) + 2 pyruvate <=> CO(2) + 2-acetyllactate  (intracellular)
   Genes: KRH_00190 or KRH_10210 or KRH_10220 or KRH_19450 or KRH_21370 or MetaCyc_GJ8F_21_MONOMER or MetaCyc_GJ8F_1042_MONOMER or MetaCyc_GJ8F_1043_MONOMER or MetaCyc_GJ8F_1998_MONOMER or MetaCyc_GJ8F_2194_MONOMER

5. Itaconate:CoA ligase (ADP-forming), EC 6.2.1.5
   CoA + itaconate(2-) + ATP <=> itaconyl-CoA(5-) + ADP + phosphate  (intracellular)
   Genes: KRH_18170 or KRH_18180

Genes: KRH_10320, KRH_10330, KRH_10250, KRH_00190, KRH_10210, KRH_10220, KRH_19450, KRH_21370, MetaCyc_GJ8F_21_MONOMER, MetaCyc_GJ8F_1042_MONOMER, MetaCyc_GJ8F_1043_MONOMER, MetaCyc_GJ8F_1998_MONOMER, MetaCyc_GJ8F_2194_MONOMER, KRH_18170, KRH_18180